Cardiolipin Biosynthesis CL(i-15:0/19:0/22:0/i-24:0) (PW247550)

Organism: Homo sapiens
Category: Metabolic

Summary:
Cardiolipin (CL) is an important component of the inner mitochondrial membrane where it constitutes about 20% of the total lipid composition. It is essential for the optimal function of numerous enzymes that are involved in mitochondrial energy metabolism (Wikipedia). Cardiolipin biosynthesis occurs mainly in the mitochondria, but there also exists an alternative synthesis route for CDP-diacylglycerol that takes place in the endoplasmic reticulum. This second route may supplement this pathway. All membrane-localized enzymes are coloured dark green in the image. First, dihydroxyacetone phosphate (or glycerone phosphate) from glycolysis is used by the cytosolic enzyme glycerol-3-phosphate dehydrogenase [NAD(+)] to synthesize sn-glycerol 3-phosphate. Second, the mitochondrial outer membrane enzyme glycerol-3-phosphate acyltransferase esterifies an acyl-group to the sn-1 position of sn-glycerol 3-phosphate to form 1-acyl-sn-glycerol 3-phosphate (lysophosphatidic acid or LPA). Third, the enzyme 1-acyl-sn-glycerol-3-phosphate acyltransferase converts LPA into phosphatidic acid (PA or 1,2-diacyl-sn-glycerol 3-phosphate) by esterifying an acyl-group to the sn-2 position of the glycerol backbone. PA is then transferred to the inner mitochondrial membrane to continue cardiolipin synthesis. Fourth, magnesium-dependent phosphatidate cytidylyltransferase catalyzes the conversion of PA into CDP-diacylglycerol. Fifth, CDP-diacylglycerol--glycerol-3-phosphate 3-phosphatidyltransferase synthesizes phosphatidylglycerophosphate (PGP). Sixth, phosphatidylglycerophosphatase and protein-tyrosine phosphatase dephosphorylates PGP to form phosphatidylglycerol (PG). Last, cardiolipin synthase catalyzes the synthesis of cardiolipin by transferring a phosphatidyl group from a second CDP-diacylglycerol to PG. It requires a divalent metal cation cofactor.

Reactions among these elements:
1. Dihydroxyacetone phosphate + NADH => Glycerol 3-phosphate + NAD; catalyst: Glycerol-3-phosphate dehydrogenase [NAD(+)], cytoplasmic (GPD1)
2. Isopentadecanoyl-CoA + Glycerol 3-phosphate => Coenzyme A + LysoPA(i-15:0/0:0); catalyst: Glycerol-3-phosphate acyltransferase

Proteins:
Glycerol-3-phosphate dehydrogenase [NAD(+)], cytoplasmic (GPD1, P21695); 1-Acyl-sn-glycerol-3-phosphate acyltransferase epsilon (AGPAT5, Q9NUQ2); Phosphatidate cytidylyltransferase 2 (CDS2, O95674); CDP-diacylglycerol--glycerol-3-phosphate 3-phosphatidyltransferase, mitochondrial (PGS1, Q32NB8); Phosphatidylglycerophosphatase and protein-tyrosine phosphatase 1 (PTPMT1, Q8WUK0); Cardiolipin synthase (CRLS1, Q9UJA2); Glycerol-3-phosphate acyltransferase

Genes in the diagram:
GPAM

Metabolites:
Coenzyme A; Cytidine monophosphate; Cytidine triphosphate; Dihydroxyacetone phosphate; Glycerol 3-phosphate; Hydrogen Ion; Isopentadecanoyl-CoA; LysoPA(i-15:0/0:0); NAD; NADH; Nonadecanoyl-CoA; PG(16:0/16:0); Phosphate; Pyrophosphate; Water

References:
PMID 16678169, PMID 21173190, PMID 22409430, PMID 16460752